Eubacterium_5 (cgj-tang/MAMBO_MCMC_run): genome-scale metabolic model of an organism or community that the file does not name
File Eubacterium_5.xml in the GitHub repository cgj-tang/MAMBO_MCMC_run.

The model has 885 reactions, 905 metabolites and 469 genes. Metabolites by compartment: cytosol_0 825, extracellular_0 80.
The model file names no subsystems; reactions are grouped by the subsystem or pathway that their identifiers have in BiGG, VMH, KEGG or MetaCyc, so a group may be only a fragment of its pathway.

Subsystems (reactions, genes):
- Reactions with no subsystem: 235, 164
- Transport: 86, 29
- Exchange and demand reactions: 81, 0
- Purine metabolism: 38, 22
- Fatty acid biosynthesis: 32, 12
- Pyrimidine metabolism: 31, 27
- Porphyrin and chlorophyll metabolism: 22, 10
- Glycine, serine and threonine metabolism: 19, 24
- Lipopolysaccharide biosynthesis: 18, 5
- Phenylalanine, tyrosine and tryptophan biosynthesis: 18, 16
- Ubiquinone and other terpenoid-quinone biosynthesis: 16, 9
- Arginine and proline metabolism: 16, 16
- Folate biosynthesis: 14, 10
- Histidine metabolism: 14, 13
- Glycolysis / Gluconeogenesis: 14, 14
- Valine, leucine and isoleucine degradation: 13, 5
- Fatty acid elongation: 13, 3
- Pentose phosphate pathway: 12, 15
- Pantothenate and CoA biosynthesis: 11, 8
- Pentose and glucuronate interconversions: 10, 8
- Valine, leucine and isoleucine biosynthesis: 10, 6
- Alanine, aspartate and glutamate metabolism: 9, 15
- Cysteine and methionine metabolism: 9, 9
- Vitamin B6 metabolism: 9, 6
- Nicotinate and nicotinamide metabolism: 8, 5
- Amino sugar and nucleotide sugar metabolism: 7, 7
- Citrate cycle (TCA cycle): 6, 6
- Lysine biosynthesis: 6, 5
- Streptomycin biosynthesis: 5, 5
- Terpenoid backbone biosynthesis: 5, 4
- Peptidoglycan biosynthesis: 5, 2
- Riboflavin metabolism: 5, 3
- Starch and sucrose metabolism: 5, 4
- One carbon pool by folate: 5, 3
- Glycerophospholipid metabolism: 4, 2
- Nitrogen metabolism: 4, 2
- D-Glutamine and D-glutamate metabolism: 3, 2
- Propanoate metabolism: 3, 1
- Pyruvate metabolism: 3, 3
- Galactose metabolism: 3, 3
- Glyoxylate and dicarboxylate metabolism: 3, 5
- Fatty Acid Degradation: 3, 3
- Lysine degradation: 2, 2
- Thiamine metabolism: 2, 1
- Synthesis and degradation of ketone bodies: 2, 3
- Methane metabolism: 2, 2
- Phenylalanine metabolism: 2, 4
- superpathway of chorismate metabolism: 2, 3
- D-Alanine metabolism: 2, 2
- beta-Alanine metabolism: 2, 2
- Glycerolipid metabolism: 2, 2
- Glutathione metabolism: 2, 2
- Carbon fixation in photosynthetic organisms: 2, 3
- Fructose and mannose metabolism: 2, 2
- long-chain fatty acid activation: 2, 1
- Tryptophan metabolism: 2, 2
- Lipid A-core biosynthesis (E. coli K-12): 2, 0
- superoxide radicals degradation: 1, 2
- Aminobenzoate degradation: 1, 1
- Butanoate metabolism: 1, 1
- glycerol degradation I: 1, 1
- catechol degradation to beta-ketoadipate: 1, 1
- pyruvate fermentation to hexanol (engineered): 1, 1
- ATP biosynthesis: 1, 8
- sedoheptulose bisphosphate bypass: 1, 1
- L-lysine biosynthesis I: 1, 1
- Biotin metabolism: 1, 1
- superpathway of histidine, purine, and pyrimidine biosynthesis: 1, 1
- Ascorbate and aldarate metabolism: 1, 1
- aerobic respiration I (cytochrome c): 1, 2
- enterobacterial common antigen biosynthesis: 1, 1
- choline-O-sulfate degradation: 1, 1
- Carbon fixation pathways in prokaryotes: 1, 2
- aminopropanol phosphate biosynthesis II: 1, 0
- Tropane, piperidine and pyridine alkaloid biosynthesis: 1, 0
- superpathway of ergosterol biosynthesis I: 1, 0
- superpathway of phospholipid biosynthesis I (bacteria): 1, 0
- superpathway of (Kdo)2-lipid A biosynthesis: 1, 0
- Steroid biosynthesis: 1, 0

Biomass reaction GramNegativeBiomass auto biomass: 35.5403 H2O + 40.1102 ATP + 0.00309647 NAD + 0.00309647 NADP + 0.00309647 CoA + 0.00309647 FAD + 0.00309647 Pyridoxal phosphate + 0.00309647 S-Adenosyl-L-methionine + 0.219088 L-Glutamate + 0.00309647 Heme + 0.00309647 Mn2+ + 0.50987 Glycine + 0.00309647 Zn2+ + 0.427934 L-Alanine + 0.135407 GTP + 0.285438 L-Lysine + 0.200831 L-Aspartate + 0.00309647 GSH + 0.00309647 Sulfate + 0.246697 L-Arginine + 0.0841036 CTP + 0.219088 L-Glutamine + 0.179456 L-Serine + 0.00309647 TPP + 0.00309647 Cu2+ + 0.127801 L-Methionine + 0.0908319 UTP + 0.00309647 Ca2+ + 0.0472019 L-Tryptophan + 0.154519 L-Phenylalanine + 0.120677 L-Tyrosine + 0.0761465 L-Cysteine + 0.00309647 Tetrahydrofolate + 0.00309647 Cl- + 0.375389 L-Leucine + 0.0206036 dATP + 0.00309647 Putrescine + 0.0792636 L-Histidine + 0.184355 L-Proline + 0.200831 L-Asparagine + 0.00309647 Co2+ + 0.352233 L-Valine + 0.211073 L-Threonine + 0.00309647 Calomide + 0.00309647 10-Formyltetrahydrofolate + 0.00309647 K+ + 0.00309647 Riboflavin + 0.0114425 dGTP + 0.00309647 Mg + 0.00309647 Spermidine + 0.241799 L-Isoleucine + 0.00309647 5-Methyltetrahydrofolate + 0.0114425 dCTP + 0.0206036 TTP + 0.00309647 Siroheme + 0.0250106 Bactoprenyl diphosphate + 0.00309647 Fe2+ + 0.00309647 fe3 + 0.00309647 ACP + 0.00309647 2-Demethylmenaquinone 8 + 0.0250106 core oligosaccharide lipid A + 0.00309647 Menaquinone 8 + 0.010648 phosphatidylethanolamine dioctadecanoyl + 0.010648 Phosphatidylglycerol dioctadecanoyl + 0.00309647 Ubiquinone-8 + 0.0250106 Peptidoglycan polymer (n subunits) + 0.010648 Diisoheptadecanoylphosphatidylethanolamine + 0.010648 Dianteisoheptadecanoylphosphatidylethanolamine + 0.010648 Diisoheptadecanoylphosphatidylglycerol + 0.010648 Dianteisoheptadecanoylphosphatidylglycerol + 0.010648 Stearoylcardiolipin (B. subtilis) + 0.010648 Isoheptadecanoylcardiolipin (B. subtilis) + 0.010648 Anteisoheptadecanoylcardiolipin (B. subtilis) + Protein biosynthesis + DNA replication + RNA transcription => 40 ADP + 39.9969 Phosphate + 0.48461 PPi + 40 H+ + 0.00309647 Dimethylbenzimidazole + 0.00309647 Cobinamide + Biomass + 0.00309647 apo-ACP + 0.0250106 Peptidoglycan polymer (n-1 subunits)